AGORA2 Bacillus thuringiensis serovar thuringiensis str T01001: Glycolysis/gluconeogenesis
Organism: Bacillus thuringiensis serovar thuringiensis str T01001
34 reactions and 44 genes.

reaction | equation | compartment | EC | gene rule | PMID
6-phospho-beta-glucosidase | H2O + Salicin 6-phosphate => 2-(Hydroxymethyl)phenol + D-Glucose 6-phosphate | cytosol | 3.2.1.86 | g.2101.peg.4000 | -
alpha-D-Glucose 6-phosphate ketol-isomerase | D-Glucose 6-phosphate <=> beta-D-glucose 6-phosphate | cytosol | 5.3.1.9 | g.2101.peg.1160 | -
beta-D-Glucose 6-phosphate ketol-isomerase | beta-D-glucose 6-phosphate <=> D-Fructose 6-phosphate | cytosol | 5.3.1.9 | g.2101.peg.1160 | -
Phosphofructokinase | ATP + D-Fructose 6-phosphate => ADP + D-Fructose 1,6-bisphosphate + H+ | cytosol | 2.7.1.11 | 527025.3.6360_22.peg | -
Fructose-Bisphosphate Aldolase | D-Fructose 1,6-bisphosphate <=> Dihydroxyacetone phosphate + Glyceraldehyde 3-phosphate | cytosol | 4.1.2.13 | 527025.3.533_5.peg | -
Triose-Phosphate Isomerase | Dihydroxyacetone phosphate <=> Glyceraldehyde 3-phosphate | cytosol | 5.3.1.1 | 527025.3.450_45.peg | -
glyceraldehyde-3-phosphate dehydrogenase (NADP+) irreversible | Glyceraldehyde 3-phosphate + H2O + NADP+ => 3-Phospho-D-glycerate + 2 H+ + NADPH | cytosol | - | g.2101.peg.1514 | -
Phosphoglycerate Kinase | 3-Phospho-D-glycerate + ATP <=> 3-Phospho-D-glyceroyl phosphate + ADP | cytosol | 2.7.2.3 | 527025.3.449_30.peg | -
Diphosphoglyceromutase | 3-Phospho-D-glyceroyl phosphate <=> 2,3-bisphosphonato-D-glycerate(5-) + H+ | cytosol | 5.4.2.4 | g.2101.peg.5143 | -
Glyceraldehyde-3-Phosphate Dehydrogenase | Glyceraldehyde 3-phosphate + NAD+ + phosphate <=> 3-Phospho-D-glyceroyl phosphate + H+ + NADH | cytosol | 1.2.1.12, 1.2.1.59 | 527025.3.448_11.peg | -
D-Glyceraldehyde-3-phosphate:NADP+ oxidoreductase(phosphorylating) | Glyceraldehyde 3-phosphate + NADP+ + phosphate <=> 3-Phospho-D-glyceroyl phosphate + H+ + NADPH | cytosol | 1.2.1.13, 1.2.1.59 | 527025.3.2389_12.peg or 527025.3.6343_15.peg | -
Phosphoglycerate Mutase | D-Glycerate 2-phosphate <=> 3-Phospho-D-glycerate | cytosol | 5.4.2.1, 5.4.2.11, 5.4.2.12 | 527025.3.1383_33.peg or 527025.3.451_34.peg | -
Fructose-Bisphosphatase | D-Fructose 1,6-bisphosphate + H2O => D-Fructose 6-phosphate + phosphate | cytosol | 3.1.3.11 | 527025.3.269_10.peg or 527025.3.535_10.peg | -
Glucose-6-Phosphate Isomerase | D-Glucose 6-phosphate <=> D-Fructose 6-phosphate | cytosol | 5.3.1.9 | 527025.3.201_27.peg | -
Phosphoglucomutase | D-Glucose 1-phosphate <=> D-Glucose 6-phosphate | cytosol | 5.4.2.2, 5.4.2.5, 5.4.2.8 | - | -
Salicin 6 phosphate glucohydrolase | H2O + Salicin 6-phosphate => 2-(Hydroxymethyl)phenol + beta-D-glucose 6-phosphate | cytosol | 3.2.1.86 | g.2101.peg.4000 or g.2101.peg.4000 | -
Arbutin 6-phosphate glucohydrolase | Arbutin 6-phosphate + H2O => D-Glucose 6-phosphate + Hydroquinone | cytosol | 3.2.1.86 | g.2101.peg.4000 | -
Arbutin 6-phosphate glucohydrolase | Arbutin 6-phosphate + H2O => beta-D-glucose 6-phosphate + Hydroquinone | cytosol | 3.2.1.86 | g.2101.peg.4000 or g.2101.peg.4000 | -
alcohol dehydrogenase (ethanol) | Ethanol + NAD+ <=> Acetaldehyde + H+ + NADH | cytosol | 1.1.1.1, 1.1.1.71 | (g.2101.peg.3492 or g.2101.peg.3235 or g.2101.peg.5153) or (g.2101.peg.5153 or g.2101.peg.3235 or g.2101.peg.3492) | -
Aldehyde Dehydrogenase (Acetaldehyde, NAD) | Acetaldehyde + H2O + NAD+ => Acetate + 2 H+ + NADH | cytosol | 1.2.1.3, 1.2.1.5 | g.2101.peg.4831 or g.2101.peg.2427 | -
Acetyl Coenzyme A Synthetase | Acetate + ATP + CoA => Acetyl-CoA + AMP + Diphosphate | cytosol | 6.2.1.1 | 527025.3.peg.5825 | -
pyruvate dehydrogenase (dihydrolipoamide) reversible | S-Acetyldihydrolipoamide + CoA <=> Acetyl-CoA + dihydrolipoamide | cytosol | 2.3.1.12 | g.2101.peg.5530 or g.2101.peg.3279 | -
pyruvate dehydrogenase (dihydrolipoamide dehydrogenase) | dihydrolipoamide + NAD+ => H+ + lipoamide + NADH | cytosol | 1.8.1.4 | g.2101.peg.5451 or (g.2101.peg.902 or g.2101.peg.5737 or g.2101.peg.653) or g.2101.peg.3134 | -
Thiamin diphosphate carboxylase | Acetaldehyde + Thiamine diphosphate <=> Hydroxy ethyl Thiamin diphosphate | cytosol | - | g.2101.peg.15 or g.2101.peg.15 | -
aldehyde dehydrogenase D glyceraldehyde NAD | D-Glyceraldehyde + H2O + NAD+ => D-glycerate + 2 H+ + NADH | cytosol | - | g.2101.peg.2427 or g.2101.peg.4831 | -
6-phospho-beta-glucosidase | 6-Phospho-beta-D-glucosyl-(1,4)-D-glucose + H2O => D-Glucose 6-phosphate + D-glucose | cytosol | 3.2.1.86 | g.2101.peg.4000 or g.2101.peg.4000 | -
Hexokinase (D-Glucose:ATP) | ATP + D-glucose => ADP + D-Glucose 6-phosphate + H+ | cytosol | 2.7.1.1, 2.7.1.2 | 527025.3.peg.6013 | -
Enolase | D-Glycerate 2-phosphate <=> H2O + Phosphoenolpyruvate | cytosol | 4.2.1.11 | 527025.3.452_3.peg | -
Pyruvate Kinase | ADP + H+ + Phosphoenolpyruvate => ATP + Pyruvate | cytosol | 2.7.1.40 | 527025.3.4854_36.peg or 527025.3.6359_36.peg | -
L-Lactate Dehydrogenase | L-lactate + NAD+ <=> H+ + NADH + Pyruvate | cytosol | 1.1.1.27 | (g.2101.peg.6439 or g.2101.peg.2544 or g.2101.peg.2173) or (g.2101.peg.2544 or g.2101.peg.6439 or g.2101.peg.2173) | -
fructose-1-phosphate kinase | ATP + D-Fructose 1-phosphate => ADP + D-Fructose 1,6-bisphosphate + H+ | cytosol | 2.7.1.56 | 527025.3.peg.5358 | -
glucose-1-phosphate adenylyltransferase | ATP + D-Glucose 1-phosphate + H+ => ADP alpha-D-glucoside(2-) + Diphosphate | cytosol | 2.7.7.27 | g.2101.peg.6101 and g.2101.peg.6469 | -
ATPD-glucose 6-phosphotransferase | ATP + beta D-glucose => ADP + beta-D-glucose 6-phosphate + H+ | cytosol | 2.7.1.1 | g.2101.peg.5568 | -
Phosphofructokinase | ATP + D-Tagatose 6-phosphate => ADP + H+ + D-Tagatose 1,6-biphosphate | cytosol | 2.7.1.11 | (unknown gene and g.2101.peg.4082) or g.2101.peg.5275 or g.2101.peg.6131 | -

Genes: g.2101.peg.4000, 527025.3.peg.5825, g.2101.peg.3492, g.2101.peg.3235, g.2101.peg.5153, g.2101.peg.4831, g.2101.peg.2427, g.2101.peg.5143, g.2101.peg.1514, 527025.3.452_3.peg, 527025.3.533_5.peg, 527025.3.269_10.peg, 527025.3.535_10.peg, 527025.3.peg.5358, g.2101.peg.1160, 527025.3.448_11.peg, 527025.3.2389_12.peg, 527025.3.6343_15.peg, g.2101.peg.6101, g.2101.peg.6469, 527025.3.peg.6013, g.2101.peg.5568, g.2101.peg.6439, g.2101.peg.2544, g.2101.peg.2173, g.2101.peg.5530, g.2101.peg.3279, g.2101.peg.5451, g.2101.peg.902, g.2101.peg.5737, g.2101.peg.653, g.2101.peg.3134, 527025.3.6360_22.peg, g.2101.peg.4082, g.2101.peg.5275, g.2101.peg.6131, 527025.3.201_27.peg, 527025.3.449_30.peg, 527025.3.1383_33.peg, 527025.3.451_34.peg, 527025.3.4854_36.peg, 527025.3.6359_36.peg, g.2101.peg.15, 527025.3.450_45.peg